One subsystem of Generated from BioCyc Pathway/Genome Database (bernardnguyen/RetSynth), a genome-scale metabolic model of an organism or community that the file does not name: 11 reactions and 6 genes.

- 2,4,6-trinitrotoluene + a reduced electron acceptor -> 2-methyl-1,5-dinitro-3-nitrosobenzene + H2O + an oxidized electron acceptor in the CCO-CYTOSOL. RXN-9741 (EC 1.7.99.-), no gene assigned.
- 2-methyl-1,5-dinitro-3-nitrosobenzene + a reduced electron acceptor -> 2-hydroxylamino-4,6-dinitrotoluene + an oxidized electron acceptor in the CCO-CYTOSOL. RXN-9742 (EC 1.7.99.-), no gene assigned.
- 2-hydroxylamino-4,6-dinitrotoluene + a reduced electron acceptor + H+ -> 2-amino-4,6-dinitrotoluene + H2O + an oxidized electron acceptor in the CCO-CYTOSOL. RXN-9744 (EC 1.7.99.-), no gene assigned.
- UDP-alpha-D-glucose + 2-amino-4,6-dinitrotoluene -> 2-amino-4,6-dinitrotoluene glucoside + UDP + 2 H+ in the CCO-CYTOSOL. RXN-9745 (EC 2.4.1.-), encoded by (AT1G05680) or (AT2G36790) or (AT2G36750) or (AT2G15480) or (AT2G15490) or (AT4G34135).
- UDP-alpha-D-glucose + 2-hydroxylamino-4,6-dinitrotoluene -> 2-hydroxylamino-4,6-dinitrotoluene-O-glucoside + UDP + H+ in the CCO-CYTOSOL. RXN-9743 (EC 2.4.1.-), encoded by (AT2G36790) or (AT2G36750) or (AT1G05680) or (AT2G15480) or (AT2G15490).
- UDP-alpha-D-glucose + 2-hydroxylamino-4,6-dinitrotoluene -> 2-hydroxylamino-4,6-dinitrotoluene-C3-glucoside + UDP + H+ in the CCO-CYTOSOL. RXN-9752 (EC 2.4.1.-), encoded by (AT1G05680) or (AT2G36790) or (AT2G36750) or (AT2G15480) or (AT2G15490) or (AT4G34135).
- 2,4,6-trinitrotoluene + a reduced electron acceptor -> 4-nitroso-2,6-dinitrotoluene + H2O + an oxidized electron acceptor in the CCO-CYTOSOL. RXN-9746 (EC 1.7.99.-), no gene assigned.
- 4-nitroso-2,6-dinitrotoluene + a reduced electron acceptor -> 4-hydroxylamino-2,6-dinitrotoluene + an oxidized electron acceptor in the CCO-CYTOSOL. RXN-9747 (EC 1.7.99.-), no gene assigned.
- 4-hydroxylamino-2,6-dinitrotoluene + a reduced electron acceptor + H+ -> 4-amino-2,6-dinitrotoluene + H2O + an oxidized electron acceptor in the CCO-CYTOSOL. RXN-9750 (EC 1.7.99.-), no gene assigned.
- UDP-alpha-D-glucose + 4-amino-2,6-dinitrotoluene -> 4-amino-2,6-dinitrotoluene glucoside + UDP + 2 H+ in the CCO-CYTOSOL. RXN-9751 (EC 2.4.1.-), encoded by (AT1G05680) or (AT2G36790) or (AT2G36750) or (AT2G15480) or (AT2G15490) or (AT4G34135).
- UDP-alpha-D-glucose + 4-hydroxylamino-2,6-dinitrotoluene -> 4-hydroxylamino-2,6-dinitrotoluene-O-glucoside + UDP + H+ in the CCO-CYTOSOL. RXN-9748 (EC 2.4.1.-), encoded by (AT2G36790) or (AT2G36750) or (AT1G05680) or (AT2G15480) or (AT2G15490) or (AT4G34135).

Subsystem: 2,4,6-trinitrotoluene degradation